One subsystem of AGORA2 Acinetobacter baumannii AB 1594 8, a genome-scale metabolic model of Acinetobacter baumannii AB 1594 8, version 2.01: 13 reactions and 8 genes.

1. Cobinamide adenyltransferase, EC 2.5.1.17
   ATP + Cobinamide + H+ ⇌ Adenosyl cobinamide + triphosphate(5-)  (cytosol)

2. Adenosyl cobinamide kinase, EC 2.7.1.156
   Adenosyl cobinamide + ATP → Adenosyl cobinamide phosphate + ADP + H+  (cytosol)
   Genes: B743_RS0115405

3. Adenosyl cobinamide phosphate guanyltransferase, EC 2.7.1.156
   Adenosyl cobinamide phosphate + GTP + H+ → Adenosine-GDP-cobinamide + Diphosphate  (cytosol)
   Genes: 1221247.3.2913_35.peg

4. Adenosylcobalamin 5-phosphate synthase, EC 3.1.3.73
   Adenosine-GDP-cobinamide + N1-(alpha-D-ribosyl)-5,6-dimethylbenzimidazole → Adenosylcobalamin + GMP + H+  (cytosol)
   Genes: 1221247.3.2917_38.peg

5. Adenosyl cobinamide kinase (GTP), EC 2.7.1.156
   Adenosyl cobinamide + GTP → Adenosyl cobinamide phosphate + GDP + H+  (cytosol)
   Genes: B743_RS0115405

6. Oxygen Independent coproporphyrinogen-III oxidase, EC 1.3.99.22
   2 S-Adenosyl-L-methionine + Coproporphyrinogen III → 2 CO2 + 2 5-Deoxyadenosine + 2 L-methionine + Protoporphyrinogen IX  (cytosol)

7. protoporphyrinogen oxidase (anaerobic), EC 1.3.3.4
   3 Fumarate + Protoporphyrinogen IX → Protoporphyrin + 3 Succinate  (cytosol)

8. cob(I)yrinic acid a,c-diamide adenosyltransferase, EC 2.5.1.17
   ATP + Cob(I)yrinate a,c diamide + H+ → Adenosyl cobyrinate diamide + triphosphate(5-)  (cytosol)
   Genes: 1221247.3.2088_30.peg

9. alpha-ribazole 5-phosphate phosphatase, EC 3.1.3.-
   N1-(5-Phospho-alpha-D-ribosyl)-5,6-dimethylbenzimidazole + H2O → phosphate + N1-(alpha-D-ribosyl)-5,6-dimethylbenzimidazole  (cytosol)
   Genes: B743_RS0115415

10. S adenosyl L methionine uroporphyrinogen III C methyltransferase
   S-Adenosyl-L-methionine + Uroporphyrinogen III ⇌ S-Adenosyl-L-homocysteine + H+ + Precorrin 1  (cytosol)
   Genes: B743_RS0105365

11. S adenosyl L methionine precorrin 1 C methyltransferase
   S-Adenosyl-L-methionine + Precorrin 1 ⇌ S-Adenosyl-L-homocysteine + dihydrosirohydrochlorin  (cytosol)
   Genes: B743_RS0105365

12. sirohydrochlorin dehydrogenase (NAD), EC 1.3.1.76, 2.1.1.107
   dihydrosirohydrochlorin + NAD+ → H+ + NADH + sirohydrochlorin  (cytosol)
   Genes: 1221247.3.1006_1_2.peg or 1221247.3.1006_1_2.peg or 1221247.3.1591_1_2.peg or 1221247.3.1591_1_2.peg

13. sirohydrochlorin ferrochelatase, EC 2.1.1.107, 1.3.1.76, 4.99.1.4
   Fe2+ + sirohydrochlorin → 3 H+ + Siroheme  (cytosol)
   Genes: B743_RS0105365

Genes: 1221247.3.2913_35.peg, B743_RS0115405, 1221247.3.2917_38.peg, 1221247.3.2088_30.peg, B743_RS0105365, B743_RS0115415, 1221247.3.1006_1_2.peg, 1221247.3.1591_1_2.peg

Subsystem: Vitamin B12 metabolism